One subsystem of MEint2297 (celawson87/reverseEcology), a genome-scale metabolic model of an organism or community that the file does not name: 5 reactions and 7 genes.
The model file names no subsystems; reactions are grouped by the subsystem or pathway that their identifiers have in BiGG, VMH, KEGG or MetaCyc, so a group may be only a fragment of its pathway.

- NADP + GDP-L-fucose ⇌ H+ + NADPH + GDP-4-dehydro-D-rhamnose in the cytosol. GDP-L-fucose:NADP+ 4-oxidoreductase (3,5-epimerizing) (EC 1.1.1.271), encoded by MEint2297_CDS_2454.
- D-fructose-1-phosphate ⇌ D-Glyceraldehyde + Glycerone-phosphate in the cytosol. D-Fructose 1-phosphate D-glyceraldehyde-3-phosphate-lyase (EC 4.1.2.13), encoded by MEint2297_CDS_1546.
- D-mannose-6-phosphate ⇌ D-Mannose1-phosphate in the cytosol. D-Mannose 6-phosphate 1,6-phosphomutase (EC 5.4.2.8), encoded by MEint2297_CDS_1902 or MEint2297_CDS_2688 or MEint2297_CDS_2215.
- D-Mannose1-phosphate + GDP ⇌ H+ + GDP-mannose + Phosphate in the cytosol. GDP:D-mannose-1-phosphate guanylyltransferase (EC 2.7.7.22), encoded by MEint2297_CDS_2032.
- GDP-mannose → GDP-4-dehydro-D-rhamnose + H2O in the cytosol. GDPmannose 4,6-hydro-lyase (EC 4.2.1.47), encoded by MEint2297_CDS_2455.

Genes: MEint2297_CDS_2454, MEint2297_CDS_2032, MEint2297_CDS_1546, MEint2297_CDS_2455, MEint2297_CDS_1902, MEint2297_CDS_2688, MEint2297_CDS_2215

Subsystem: Fructose and mannose metabolism